One subsystem of ModelinRefCondition_gdp_c (bgoli/cbmpy-dev), a genome-scale metabolic model of an organism or community that the file does not name: 30 reactions.
The model file names no subsystems; reactions are grouped by the subsystem or pathway that their identifiers have in BiGG, VMH, KEGG or MetaCyc, so a group may be only a fragment of its pathway.

1. stearoyl-CoA desaturase (delta-9 desaturase)
   2 H+ + O2 + Octadecanoyl-ACP (n-C18_0ACP) + 2 Reduced ferredoxin → 2 H2O + cis-octadec-9-enoyl-[acyl-carrier protein] (n-C18_1) + 2 Oxidized ferredoxin  (cytosol)

2. glycerol-3-phosphate acyltransferase (C18_1)
   cis-octadec-9-enoyl-[acyl-carrier protein] (n-C18_1) + Glycerol 3-phosphate → acyl carrier protein + 1-octadec-9-enoyl-sn-glycerol 3-phosphate  (cytosol)

3. 1-octadec-enoyl-sn-glycerol 3-phosphate O-acyltransferase (n-C18_1)
   1-octadec-9-enoyl-sn-glycerol 3-phosphate + cis-octadec-9-enoyl-[acyl-carrier protein] (n-C18_1) → acyl carrier protein + 1,2-dioctadec-9-enoyl-sn-glycerol 3-phosphate  (cytosol)

4. CDP-diacylglycerol synthetase (n-C18_1)
   H+ + 1,2-dioctadec-9-enoyl-sn-glycerol 3-phosphate + CTP → Diphosphate + CDP-1,2-dioctadec-9-enoylglycerol  (cytosol)

5. Phosphatidylglycerol synthase (n-C18_1)
   CDP-1,2-dioctadec-9-enoylglycerol + Glycerol 3-phosphate → H+ + CMP + Phosphatidylglycerophosphate (dioctadec-9-enoyl, n-C18_1)  (cytosol)

6. phosphatidylglycerol phosphate phosphatase (n-C18_1)
   H2O + Phosphatidylglycerophosphate (dioctadec-9-enoyl, n-C18_1) → Phosphate + Phosphatidylglycerol (dioctadec-9-enoyl, n-C18_1)  (cytosol)

7. stearoyl-CoA desaturase (delta-12 desaturase)
   2 H+ + O2 + cis-octadec-9-enoyl-[acyl-carrier protein] (n-C18_1) + 2 Reduced ferredoxin → 2 H2O + linoleoyl-ACP (n-C18_2ACP) + 2 Oxidized ferredoxin  (cytosol)

8. stearoyl-CoA desaturase (delta-6 desaturase)
   2 H+ + O2 + linoleoyl-ACP (n-C18_2ACP) + 2 Reduced ferredoxin → 2 H2O + G-linolenoilACP + 2 Oxidized ferredoxin  (cytosol)

9. 1-octadec-enoyl-sn-glycerol 3-phosphate O-acyltransferase (n-C18_3)
   1-octadec-6-9-12trienoyl-sn-glycerol 3-phosphate + G-linolenoilACP → acyl carrier protein + 1,2-dioctadec-6-9-12-trienoyl-sn-glycerol 3-phosphate  (cytosol)

10. CDP-diacylglycerol synthetase (n-C18_3)
   H+ + 1,2-dioctadec-6-9-12-trienoyl-sn-glycerol 3-phosphate + CTP → Diphosphate + CDP-1,2-dioctadec-6-9-12-trienoylglycerol  (cytosol)

11. Phosphatidylglycerol synthase (n-C18_3)
   CDP-1,2-dioctadec-6-9-12-trienoylglycerol + Glycerol 3-phosphate → H+ + CMP + Phosphatidylglycerophosphate (dioctadec-6-9-12-trienoyl, n-C18_3)  (cytosol)

12. phosphatidylglycerol phosphate phosphatase (n-C18_3)
   H2O + Phosphatidylglycerophosphate (dioctadec-6-9-12-trienoyl, n-C18_3) → Phosphate + Phosphatidylglycerol (dioctadec-6-9-12-trienoyl, n-C18_3)  (cytosol)

13. glycerol-3-phosphate acyltransferase (C18_4)
   G-linolenoilACP + Glycerol 3-phosphate → acyl carrier protein + 1-octadec-6-9-12trienoyl-sn-glycerol 3-phosphate  (cytosol)

14. 1-octadec-enoyl-sn-glycerol 3-phosphate O-acyltransferase (n-C18_2)
   1-octadec-9-12-dienoyl-sn-glycerol 3-phosphate + linoleoyl-ACP (n-C18_2ACP) → acyl carrier protein + 1,2-dioctadec-9-12-dienoyl-sn-glycerol 3-phosphate  (cytosol)

15. CDP-diacylglycerol synthetase (n-C18_2)
   H+ + 1,2-dioctadec-9-12-dienoyl-sn-glycerol 3-phosphate + CTP → Diphosphate + CDP-1,2-dioctadec-9-12-dienoylglycerol  (cytosol)

16. Phosphatidylglycerol synthase (n-C18_2)
   CDP-1,2-dioctadec-9-12-dienoylglycerol + Glycerol 3-phosphate → H+ + CMP + Phosphatidylglycerophosphate (dioctadec-9-12-dienoyl, n-C18_2)  (cytosol)

17. phosphatidylglycerol phosphate phosphatase (n-C18_2)
   H2O + Phosphatidylglycerophosphate (dioctadec-9-12-dienoyl, n-C18_2) → Phosphate + Phosphatidylglycerol (dioctadec-9-12-dienoyl, n-C18_2)  (cytosol)

18. stearoyl-CoA desaturase (delta-15 desaturase)
   2 H+ + O2 + linoleoyl-ACP (n-C18_2ACP) + 2 Reduced ferredoxin → 2 H2O + 2 Oxidized ferredoxin + A-lineloyl-ACP (n-C18_3ACP)  (cytosol)

19. glycerol-3-phosphate acyltransferase (C18_3)
   A-lineloyl-ACP (n-C18_3ACP) + Glycerol 3-phosphate → acyl carrier protein + 1-octadec-9-12-15-trienoyl-sn-glycerol 3-phosphate  (cytosol)

20. 1-octadec-enoyl-sn-glycerol 3-phosphate O-acyltransferase (n-C18_3)
   A-lineloyl-ACP (n-C18_3ACP) + 1-octadec-9-12-15-trienoyl-sn-glycerol 3-phosphate → acyl carrier protein + 1,2-dioctadec-9-12-15-trienoyl-sn-glycerol 3-phosphate  (cytosol)

21. CDP-diacylglycerol synthetase (n-C18_3)
   H+ + 1,2-dioctadec-9-12-15-trienoyl-sn-glycerol 3-phosphate + CTP → Diphosphate + CDP-1,2-dioctadec-9-12-15-trienoylglycerol  (cytosol)

22. Phosphatidylglycerol synthase (n-C18_3)
   CDP-1,2-dioctadec-9-12-15-trienoylglycerol + Glycerol 3-phosphate → H+ + CMP + Phosphatidylglycerophosphate (dioctadec-9-12-15-trienoyl, n-C18_3)  (cytosol)

23. phosphatidylglycerol phosphate phosphatase (n-C18_3)
   H2O + Phosphatidylglycerophosphate (dioctadec-9-12-15-trienoyl, n-C18_3) → Phosphate + Phosphatidylglycerol (dioctadec-9-12-15-trienoyl, n-C18_3)  (cytosol)

24. stearoyl-CoA desaturase (delta-6 desaturase)
   2 H+ + O2 + 2 Reduced ferredoxin + A-lineloyl-ACP (n-C18_3ACP) → 2 H2O + OctadecatetraenoilACP + 2 Oxidized ferredoxin  (cytosol)

25. glycerol-3-phosphate acyltransferase (C18_3)
   OctadecatetraenoilACP + Glycerol 3-phosphate → acyl carrier protein + 1-octadec-6-9-12-15-tetraenoyl-sn-glycerol 3-phosphate  (cytosol)

26. 1-octadec-enoyl-sn-glycerol 3-phosphate O-acyltransferase (n-C18_4)
   1-octadec-6-9-12-15-tetraenoyl-sn-glycerol 3-phosphate + OctadecatetraenoilACP → acyl carrier protein + 1,2-dioctadec-6-9-12-15-tetraenoyl-sn-glycerol 3-phosphate  (cytosol)

27. CDP-diacylglycerol synthetase (n-C18_4)
   H+ + 1,2-dioctadec-6-9-12-15-tetraenoyl-sn-glycerol 3-phosphate + CTP → Diphosphate + CDP-1,2-dioctadec-6-9-12-15-tetraenoylglycerol  (cytosol)

28. Phosphatidylglycerol synthase (n-C18_4)
   CDP-1,2-dioctadec-6-9-12-15-tetraenoylglycerol + Glycerol 3-phosphate → H+ + CMP + Phosphatidylglycerophosphate (dioctadec-6-9-12-15-tetraenoyl, n-C18_4)  (cytosol)

29. phosphatidylglycerol phosphate phosphatase (n-C18_4)
   H2O + Phosphatidylglycerophosphate (dioctadec-6-9-12-15-tetraenoyl, n-C18_4) → Phosphate + Phosphatidylglycerol (dioctadec-6-9-12-15-tetraenoyl, n-C18_4)  (cytosol)

30. glycerol-3-phosphate acyltransferase (C18_2)
   linoleoyl-ACP (n-C18_2ACP) + Glycerol 3-phosphate → acyl carrier protein + 1-octadec-9-12-dienoyl-sn-glycerol 3-phosphate  (cytosol)

Subsystem: Fatty acid biosynthesis